Peroxisome - Achromobacter sp. E1
KEGG pathway achm04146
Organism: Achromobacter sp. E1 (Prokaryotes > Bacteria > Betaproteobacteria > Achromobacter)
Derived from the reference map by orthology, which does not show that the pathway is active here.
Only part of this genome's gene assignments is listed here.
Class: Cellular Processes > Transport and catabolism

Peroxisomes are essential organelles that play a key role in redox signalling and lipid homeostasis. They contribute to many crucial metabolic processes such as fatty acid oxidation, biosynthesis of ether lipids and free radical detoxification. The biogenesis of peroxisomes starts with the early peroxins PEX3, PEX16 and PEX19 and proceeds via several steps. The import of membrane proteins into peroxisomes needs PEX19 for recognition, targeting and insertion via docking at PEX3. Matrix proteins in the cytosol are recognized by peroxisomal targeting signals (PTS) and transported to the docking complex at the peroxisomal membrane. Peroxisomes' deficiencies lead to severe and often fatal inherited peroxisomal disorders (PD). PDs are usually classified in two groups. The first group is disorders of peroxisome biogenesis which include Zellweger syndrome, and the second group is single peroxisomal enzyme deficiencies.

[Genes]
V6V88_15995: long-chain fatty acid--CoA ligase [K01897; EC 6.2.1.3]
nudC (V6V88_12910): NAD+ diphosphatase [K03426; EC 3.6.1.22]
sodC (V6V88_15185): superoxide dismutase, Cu-Zn family [K04565; EC 1.15.1.1]
